Streptomycin biosynthesis - Burkholderia gladioli BSR3
KEGG pathway bgd00521
Organism: Burkholderia gladioli BSR3 (Prokaryotes > Bacteria > Betaproteobacteria > Burkholderia)
Projected from a reference pathway through KEGG orthologs, so not all of it need apply to this organism.
Class: Metabolism > Biosynthesis of other secondary metabolites

Streptomycin is an aminocyclitol-aminoglycoside antibiotic produced by Streptomyces griseus. Streptomycin consists of aminocyclitol (streptidine), 6-deoxyhexose (streptose), and N-methyl-L-glucosamine moieties, which are formed by independent biosynthetic pathways. All of the moieties are derived from D-glucose. The streptidine moiety is synthesized via myo-inositol, which is then oxidized at C-1 and transaminated to give scyllo-inosamine. After phosphorylation, the compound is transamidinated by arginine. The same procedure is repeated at the C-3 position. The streptose moiety is made from D-glucose via a dTDP-glucose pathway. The exact biosynthetic route for the N-methyl-L-glucosamine moiety is unknown, though the biosynthetic gene cluster have been proposed.

[dTDP-L-Rha biosynthesis, Glc-1P => dTDP-L-Rha (module M00793, complete in this genome)]
1) D-Glucose 1-phosphate => dTDP-glucose. dTTP + D-Glucose 1-phosphate <=> Diphosphate + dTDP-glucose (R02328, EC 2.7.7.24). Catalysed by glucose-1-phosphate thymidylyltransferase: bgla_1g07870, bgla_1g15800.
2) dTDP-glucose => dTDP-4-oxo-6-deoxy-D-glucose. dTDP-glucose <=> dTDP-4-oxo-6-deoxy-D-glucose + H2O (R06513, EC 4.2.1.46). Catalysed by dTDP-glucose 4,6-dehydratase: bgla_1g07860, bgla_1g15730.
3) dTDP-4-oxo-6-deoxy-D-glucose <=> dTDP-4-dehydro-beta-L-rhamnose (R06514, EC 5.1.3.13). Catalysed by dTDP-4-dehydrorhamnose 3,5-epimerase: bgla_1g07880, bgla_1g15740.
4) dTDP-4-dehydro-beta-L-rhamnose => dTDP-L-rhamnose. dTDP-L-rhamnose + NADP+ <=> dTDP-4-dehydro-beta-L-rhamnose + NADPH + H+ (R02777, EC 1.1.1.133). Catalysed by dTDP-4-dehydrorhamnose reductase: bgla_1g07890, bgla_2g03810.

[Further reactions]
D-Glucose 1-phosphate <=> D-Glucose 6-phosphate (R08639, EC 5.4.2.2). Catalysed by phosphomannomutase / phosphoglucomutase: bgla_1g08080.
1D-myo-Inositol 3-phosphate => myo-Inositol. 1D-myo-Inositol 3-phosphate + H2O <=> myo-Inositol + Orthophosphate (R01187, EC 3.1.3.25). Catalysed by myo-inositol-1(or 4)-monophosphatase: bgla_1g26590.
myo-Inositol => 2,4,6/3,5-Pentahydroxycyclohexanone. myo-Inositol + NAD+ <=> 2,4,6/3,5-Pentahydroxycyclohexanone + NADH + H+ (R01183, EC 1.1.1.18). Catalysed by myo-inositol 2-dehydrogenase / D-chiro-inositol 1-dehydrogenase: bgla_1g17340, bgla_1g17350.
D-Glucose => D-Glucose 6-phosphate. ATP + D-Glucose <=> ADP + D-Glucose 6-phosphate (R00299, EC 2.7.1.2). Catalysed by glucokinase: bgla_1g08700.

[Compounds on the reference map, across all species]
D-Glucose; D-Glucose 6-phosphate; D-Glucose 1-phosphate; myo-Inositol; Streptomycin; dTDP-4-dehydro-beta-L-rhamnose; 2,4,6/3,5-Pentahydroxycyclohexanone; dTDP-glucose; Streptidine 6-phosphate; Streptomycin 6-phosphate; 1-Amino-1-deoxy-scyllo-inositol; Dihydrostreptomycin 6-phosphate; 1-Amino-1-deoxy-scyllo-inositol 4-phosphate; 1-Guanidino-1-deoxy-scyllo-inositol 4-phosphate; 1D-1-Guanidino-3-amino-1,3-dideoxy-scyllo-inositol; dTDP-L-rhamnose; dTDP-L-dihydrostreptose; 1D-myo-Inositol 3-phosphate; 1-Guanidino-1-deoxy-scyllo-inositol; 1D-1-Guanidino-1-deoxy-3-dehydro-scyllo-inositol; O-(1->4)-alpha-L-Dihydrostreptosyl-streptidine 6-phosphate; NDP-N-methyl-L-glucosamine; N1-Amidinostreptamine 6-phosphate; dTDP-4-oxo-6-deoxy-D-glucose

[Modules complete in this genome]
dTDP-L-Rha biosynthesis, Glc-1P => dTDP-L-Rha (M00793)

[Drugs]
Streptomycin (INN)

[Related pathways]
Polyketide sugar unit biosynthesis
